One subsystem of BPE_RA9 (Devlin-Moyer/macaw), a genome-scale metabolic model of an organism or community that the file does not name: 5 reactions and 13 genes.

reaction | equation | compartment | EC | gene rule | PMID
hydroxymethylglutaryl-CoA lyase | (S)-3-hydroxy-3-methylglutaryl-CoA → acetoacetate + acetyl-CoA | system | 4.1.3.4 | BP0556 or BP3695 or BP3847 | -
methylglutaconyl-CoA hydratase;3-methylglutaconyl-CoA hydratase;methylglutaconyl-CoA hydratase, mitochondrial | (S)-3-hydroxy-3-methylglutaryl-CoA ⇌ 3-methylglutaconyl-CoA + H2O | system | 4.2.1.18 | BP1702 | -
isovaleryl-CoA:FAD oxidoreductase;isovaleryl-CoA dehydrogenase | ETF-Oxidized + isovaleryl-CoA + H+ → 3-methylcrotonyl-CoA + ETF-Reduced | system | 1.3.8.4 | BP0670 or BP2340 | -
3-methylcrotonyl-CoA carboxylase | 3-methylcrotonyl-CoA + ATP + hydrogencarbonate → ADP + H+ + phosphate + 3-methylglutaconyl-CoA | system | 6.4.1.4 | BP0448 or BP0449 | -
leucine transaminase;L-leucine:2-oxoglutarate aminotransferas;L-leucine:2-oxoglutarate aminotransferase;leucine aminotransferase | 2-oxoglutarate + L-leucine ⇌ 4-methyl-2-oxopentanoate + L-glutamate | system | 2.6.1.6, 2.6.1.42 | BP0103 or BP0769 or BP2858 or BP3398 or BP3571 | -

Genes: BP0556, BP3695, BP3847, BP1702, BP0670, BP2340, BP0103, BP0769, BP2858, BP3398, BP3571, BP0448, BP0449

Subsystem: L-leucine degradation I